One subsystem of Path2Models BMID000000140943, a genome-scale metabolic model of Mycoplasma arthritidis (strain 158L3-1): 1 reaction.
The model assigns no subsystems; reactions are grouped by the KEGG pathway of their KEGG reaction, so a group may be only a fragment of its pathway. Arrows are two-way because the pipeline did not curate directions.

1. acetaldehyde:NAD+ oxidoreductase (CoA-acetylating), EC 1.2.1.10
   H(+) + NADH(2-) + acetyl-CoA(4-) <=> CoA + acetaldehyde + NAD(+)  (intracellular)

Subsystem: Dioxin degradation